Biosynthesis of secondary metabolites - Vibrio kanaloae (part 1 of 3)
KEGG pathway vka01110
Organism: Vibrio kanaloae (Prokaryotes > Bacteria > other Gammaproteobacteria > Vibrio)
Projected from a reference pathway through KEGG orthologs, so not all of it need apply to this organism.
Class: Pathway map

Heme biosynthesis, plants and bacteria, glutamate => heme (module M00121, complete in this genome)
Step 1: L-Glutamate <=> L-Glutamyl-tRNA(Glu). tRNA(Glu) + L-Glutamate + ATP <=> L-Glutamyl-tRNA(Glu) + Diphosphate + AMP (R05578, EC 6.1.1.17). Catalysed by glutamyl-tRNA synthetase: gltX (BTD91_10340).
Step 2: L-Glutamyl-tRNA(Glu) <=> (S)-4-Amino-5-oxopentanoate. L-Glutamyl-tRNA(Glu) + NADPH + H+ <=> (S)-4-Amino-5-oxopentanoate + tRNA(Glu) + NADP+ (R04109, EC 1.2.1.70). Catalysed by glutamyl-tRNA reductase: hemA (BTD91_10245).
Step 3: (S)-4-Amino-5-oxopentanoate <=> 5-Aminolevulinate. 5-Aminolevulinate <=> (S)-4-Amino-5-oxopentanoate (R02272, EC 5.4.3.8). Catalysed by glutamate-1-semialdehyde 2,1-aminomutase: hemL (BTD91_09305).
Step 4: 5-Aminolevulinate <=> Porphobilinogen. 2 5-Aminolevulinate <=> Porphobilinogen + 2 H2O (R00036, EC 4.2.1.24). Catalysed by porphobilinogen synthase: hemB (BTD91_05895).
Step 5: Porphobilinogen <=> Hydroxymethylbilane. 4 Porphobilinogen + H2O <=> Hydroxymethylbilane + 4 Ammonia (R00084, EC 2.5.1.61). Catalysed by hydroxymethylbilane synthase: hemC (BTD91_06790).
Step 6: Hydroxymethylbilane <=> Uroporphyrinogen III. Hydroxymethylbilane <=> Uroporphyrinogen III + H2O (R03165, EC 4.2.1.75). Catalysed by uroporphyrinogen-III synthase: BTD91_06785.
Step 7: Uroporphyrinogen III <=> Coproporphyrinogen III. Uroporphyrinogen III <=> Coproporphyrinogen III + 4 CO2 (R03197, EC 4.1.1.37). Catalysed by uroporphyrinogen decarboxylase: hemE (BTD91_07215).
Step 8: Coproporphyrinogen III <=> Protoporphyrinogen IX. Coproporphyrinogen III + Oxygen <=> Protoporphyrinogen IX + 2 CO2 + 2 H2O (R03220, EC 1.3.3.3). Catalysed by coproporphyrinogen III oxidase: hemF (BTD91_06500). Alternatively: Coproporphyrinogen III + 2 S-Adenosyl-L-methionine <=> Protoporphyrinogen IX + 2 CO2 + 2 L-Methionine + 2 5'-Deoxyadenosine (R06895, EC 1.3.98.3). Catalysed by oxygen-independent coproporphyrinogen III oxidase: hemN (BTD91_05850).
Step 9: Protoporphyrinogen IX <=> Protoporphyrin. Protoporphyrinogen IX + 3 Quinone <=> Protoporphyrin + 3 Hydroquinone (R09489, EC 1.3.5.3). Catalysed by menaquinone-dependent protoporphyrinogen oxidase: hemG (BTD91_06135).
Step 10: Protoporphyrin <=> Heme. Protoporphyrin + Fe2+ <=> Heme + 2 H+ (R00310, EC 4.98.1.1). Catalysed by protoporphyrin/coproporphyrin ferrochelatase: hemH (BTD91_02320).

Valine/isoleucine biosynthesis, pyruvate => valine / 2-oxobutanoate => isoleucine (module M00019, complete in this genome)
Step 1: Pyruvate <=> (S)-2-Acetolactate. (S)-2-Acetolactate + CO2 <=> 2 Pyruvate (R00226, EC 2.2.1.6). Catalysed by acetolactate synthase I/II/III large subunit: BTD91_04470, BTD91_06385; acetolactate synthase I/III small subunit: ilvN (BTD91_04465); acetolactate synthase II small subunit: ilvM (BTD91_06380).
Step 2: (S)-2-Acetolactate <=> 3-Hydroxy-3-methyl-2-oxobutanoic acid (R05071, EC 1.1.1.86). Catalysed by ketol-acid reductoisomerase: ilvC (BTD91_06085).
Step 3: 3-Hydroxy-3-methyl-2-oxobutanoic acid <=> (R)-2,3-Dihydroxy-3-methylbutanoate. (R)-2,3-Dihydroxy-3-methylbutanoate + NADP+ <=> 3-Hydroxy-3-methyl-2-oxobutanoic acid + NADPH + H+ (R04440, EC 1.1.1.86). Catalysed by ketol-acid reductoisomerase: ilvC.
- Alternative to steps 2-3: (S)-2-Acetolactate => (R)-2,3-Dihydroxy-3-methylbutanoate. (R)-2,3-Dihydroxy-3-methylbutanoate + NADP+ <=> (S)-2-Acetolactate + NADPH + H+ (R04439, EC 1.1.1.86). Catalysed by ketol-acid reductoisomerase: ilvC.
Step 4: (R)-2,3-Dihydroxy-3-methylbutanoate <=> 3-Methyl-2-oxobutanoic acid. (R)-2,3-Dihydroxy-3-methylbutanoate <=> 3-Methyl-2-oxobutanoic acid + H2O (R04441, EC 4.2.1.9). Catalysed by dihydroxy-acid dehydratase: ilvD (BTD91_06370).
Step 5: 3-Methyl-2-oxobutanoic acid <=> L-Valine. L-Valine + 2-Oxoglutarate <=> 3-Methyl-2-oxobutanoic acid + L-Glutamate (R01214, EC 2.6.1.42). Catalysed by branched-chain amino acid aminotransferase: BTD91_06375.
Step 6: New starting compound: 2-Oxobutanoate <=> (S)-2-Aceto-2-hydroxybutanoate. Pyruvate + 2-Oxobutanoate <=> (S)-2-Aceto-2-hydroxybutanoate + CO2 (R08648, EC 2.2.1.6). Catalysed by acetolactate synthase I/II/III large subunit: BTD91_04470, BTD91_06385; acetolactate synthase I/III small subunit: ilvN; acetolactate synthase II small subunit: ilvM.
Step 7: (S)-2-Aceto-2-hydroxybutanoate <=> (R)-3-Hydroxy-3-methyl-2-oxopentanoate (R05069, EC 1.1.1.86). Catalysed by ketol-acid reductoisomerase: ilvC.
Step 8: (R)-3-Hydroxy-3-methyl-2-oxopentanoate <=> (R)-2,3-Dihydroxy-3-methylpentanoate. (R)-2,3-Dihydroxy-3-methylpentanoate + NADP+ <=> (R)-3-Hydroxy-3-methyl-2-oxopentanoate + NADPH + H+ (R05068, EC 1.1.1.86). Catalysed by ketol-acid reductoisomerase: ilvC.
Step 9: (R)-2,3-Dihydroxy-3-methylpentanoate <=> (S)-3-Methyl-2-oxopentanoic acid. (R)-2,3-Dihydroxy-3-methylpentanoate <=> (S)-3-Methyl-2-oxopentanoic acid + H2O (R05070, EC 4.2.1.9). Catalysed by dihydroxy-acid dehydratase: ilvD.
Step 10: (S)-3-Methyl-2-oxopentanoic acid <=> L-Isoleucine. L-Isoleucine + 2-Oxoglutarate <=> (S)-3-Methyl-2-oxopentanoic acid + L-Glutamate (R02199, EC 2.6.1.42). Catalysed by branched-chain amino acid aminotransferase: BTD91_06375.

Histidine biosynthesis, PRPP => histidine (module M00026, complete in this genome)
Step 1: 5-Phospho-alpha-D-ribose 1-diphosphate <=> 1-(5-Phospho-D-ribosyl)-ATP. 1-(5-Phospho-D-ribosyl)-ATP + Diphosphate <=> ATP + 5-Phospho-alpha-D-ribose 1-diphosphate (R01071, EC 2.4.2.17). Catalysed by ATP phosphoribosyltransferase: hisG (BTD91_11625).
Step 2: 1-(5-Phospho-D-ribosyl)-ATP <=> Phosphoribosyl-AMP. 1-(5-Phospho-D-ribosyl)-ATP + H2O <=> Phosphoribosyl-AMP + Diphosphate (R04035, EC 3.6.1.31). Catalysed by phosphoribosyl-AMP cyclohydrolase / phosphoribosyl-ATP pyrophosphohydrolase: BTD91_11660.
Step 3: Phosphoribosyl-AMP <=> 5-(5-Phospho-D-ribosylaminoformimino)-1-(5-phosphoribosyl)-imidazole-4-carboxamide. Phosphoribosyl-AMP + H2O <=> 5-(5-Phospho-D-ribosylaminoformimino)-1-(5-phosphoribosyl)-imidazole-4-carboxamide (R04037, EC 3.5.4.19). Catalysed by phosphoribosyl-AMP cyclohydrolase / phosphoribosyl-ATP pyrophosphohydrolase: BTD91_11660.
Step 4: 5-(5-Phospho-D-ribosylaminoformimino)-1-(5-phosphoribosyl)-imidazole-4-carboxamide <=> N-(5'-Phospho-D-1'-ribulosylformimino)-5-amino-1-(5''-phospho-D-ribosyl)-4-imidazolecarboxamide (R04640, EC 5.3.1.16). Catalysed by phosphoribosylformimino-5-aminoimidazole carboxamide ribotide isomerase: hisA (BTD91_11650).
Step 5: N-(5'-Phospho-D-1'-ribulosylformimino)-5-amino-1-(5''-phospho-D-ribosyl)-4-imidazolecarboxamide <=> D-erythro-1-(Imidazol-4-yl)glycerol 3-phosphate. N-(5'-Phospho-D-1'-ribulosylformimino)-5-amino-1-(5''-phospho-D-ribosyl)-4-imidazolecarboxamide + L-Glutamine <=> D-erythro-1-(Imidazol-4-yl)glycerol 3-phosphate + 1-(5'-Phosphoribosyl)-5-amino-4-imidazolecarboxamide + L-Glutamate (R04558, EC 4.3.2.10). Catalysed by imidazole glycerol-phosphate synthase subunit HisF: hisF (BTD91_11655); imidazole glycerol-phosphate synthase subunit HisH: hisH (BTD91_11645).
Step 6: D-erythro-1-(Imidazol-4-yl)glycerol 3-phosphate <=> 3-(Imidazol-4-yl)-2-oxopropyl phosphate. D-erythro-1-(Imidazol-4-yl)glycerol 3-phosphate <=> 3-(Imidazol-4-yl)-2-oxopropyl phosphate + H2O (R03457, EC 4.2.1.19). Catalysed by imidazoleglycerol-phosphate dehydratase / histidinol-phosphatase: hisB (BTD91_11640).
Step 7: 3-(Imidazol-4-yl)-2-oxopropyl phosphate <=> L-Histidinol phosphate. L-Histidinol phosphate + 2-Oxoglutarate <=> 3-(Imidazol-4-yl)-2-oxopropyl phosphate + L-Glutamate (R03243, EC 2.6.1.9). Catalysed by histidinol-phosphate aminotransferase: hisC (BTD91_00865), BTD91_11635.
Step 8: L-Histidinol phosphate <=> L-Histidinol. L-Histidinol phosphate + H2O <=> L-Histidinol + Orthophosphate (R03013, EC 3.1.3.15). Catalysed by imidazoleglycerol-phosphate dehydratase / histidinol-phosphatase: hisB.
Step 9: L-Histidinol <=> L-Histidinal. L-Histidinol + NAD+ <=> L-Histidinal + NADH + H+ (R03012, EC 1.1.1.23). Catalysed by histidinol dehydrogenase: hisD (BTD91_11630).
Step 10: L-Histidinal <=> L-Histidine. L-Histidinal + H2O + NAD+ <=> L-Histidine + NADH + H+ (R01163, EC 1.1.1.23). Catalysed by histidinol dehydrogenase: hisD.

Riboflavin biosynthesis, plants and bacteria, GTP => riboflavin/FMN/FAD (module M00125, complete in this genome)
Step 1: GTP <=> 2,5-Diamino-6-(5-phospho-D-ribosylamino)pyrimidin-4(3H)-one. GTP + 4 H2O <=> Formate + 2,5-Diamino-6-(5-phospho-D-ribosylamino)pyrimidin-4(3H)-one + 2 Orthophosphate (R00425, EC 3.5.4.25). Catalysed by GTP cyclohydrolase II: BTD91_00600; 3,4-dihydroxy 2-butanone 4-phosphate synthase / GTP cyclohydrolase II: ribB (BTD91_03070).
Step 2: 2,5-Diamino-6-(5-phospho-D-ribosylamino)pyrimidin-4(3H)-one <=> 5-Amino-6-(5'-phosphoribosylamino)uracil. 2,5-Diamino-6-(5-phospho-D-ribosylamino)pyrimidin-4(3H)-one + H2O <=> 5-Amino-6-(5'-phosphoribosylamino)uracil + Ammonia (R03459, EC 3.5.4.26). Catalysed by diaminohydroxyphosphoribosylaminopyrimidine deaminase / 5-amino-6-(5-phosphoribosylamino)uracil reductase: ribD (BTD91_03080).
Step 3: 5-Amino-6-(5'-phosphoribosylamino)uracil <=> 5-Amino-6-(5'-phospho-D-ribitylamino)uracil. 5-Amino-6-(5'-phospho-D-ribitylamino)uracil + NADP+ <=> 5-Amino-6-(5'-phosphoribosylamino)uracil + NADPH + H+ (R03458, EC 1.1.1.193). Catalysed by diaminohydroxyphosphoribosylaminopyrimidine deaminase / 5-amino-6-(5-phosphoribosylamino)uracil reductase: ribD.
Step 4: 5-Amino-6-(5'-phospho-D-ribitylamino)uracil <=> 5-Amino-6-(1-D-ribitylamino)uracil. 5-Amino-6-(5'-phospho-D-ribitylamino)uracil + H2O <=> 5-Amino-6-(1-D-ribitylamino)uracil + Orthophosphate (R07280, EC 3.1.3.104). Catalysed by FMN hydrolase / 5-amino-6-(5-phospho-D-ribitylamino)uracil phosphatase: yigB (BTD91_06830).
Step 5: New starting compound: D-Ribulose 5-phosphate <=> L-3,4-Dihydroxybutan-2-one 4-phosphate. D-Ribulose 5-phosphate <=> L-3,4-Dihydroxybutan-2-one 4-phosphate + Formate (R07281, EC 4.1.99.12). Catalysed by 3,4-dihydroxy 2-butanone 4-phosphate synthase: BTD91_16110; 3,4-dihydroxy 2-butanone 4-phosphate synthase / GTP cyclohydrolase II: ribB.
Step 6: 5-Amino-6-(1-D-ribitylamino)uracil + L-3,4-Dihydroxybutan-2-one 4-phosphate <=> 6,7-Dimethyl-8-(D-ribityl)lumazine. 5-Amino-6-(1-D-ribitylamino)uracil + L-3,4-Dihydroxybutan-2-one 4-phosphate <=> 6,7-Dimethyl-8-(D-ribityl)lumazine + 2 H2O + Orthophosphate (R04457, EC 2.5.1.78). Catalysed by 6,7-dimethyl-8-ribityllumazine synthase: ribE (BTD91_03065).
Step 7: 6,7-Dimethyl-8-(D-ribityl)lumazine <=> Riboflavin. 2 6,7-Dimethyl-8-(D-ribityl)lumazine <=> Riboflavin + 5-Amino-6-(1-D-ribitylamino)uracil (R00066, EC 2.5.1.9). Catalysed by riboflavin synthase: BTD91_03075, BTD91_13775.
Step 8: Riboflavin <=> FMN. ATP + Riboflavin <=> ADP + FMN (R00549, EC 2.7.1.26). Catalysed by riboflavin kinase / FMN adenylyltransferase: ribF (BTD91_03675).
Step 9: FMN <=> FAD. ATP + FMN <=> Diphosphate + FAD (R00161, EC 2.7.7.2). Catalysed by riboflavin kinase / FMN adenylyltransferase: ribF.

Menaquinone biosynthesis, chorismate (+ polyprenyl-PP) => menaquinol (module M00116, complete in this genome)
Step 1: Chorismate <=> Isochorismate (R01717, EC 5.4.4.2). Catalysed by menaquinone-specific isochorismate synthase: BTD91_10995.
Step 2: Isochorismate <=> 2-Succinyl-5-enolpyruvyl-6-hydroxy-3-cyclohexene-1-carboxylate. Isochorismate + 2-Oxoglutarate <=> 2-Succinyl-5-enolpyruvyl-6-hydroxy-3-cyclohexene-1-carboxylate + CO2 (R08165, EC 2.2.1.9). Catalysed by 2-succinyl-5-enolpyruvyl-6-hydroxy-3-cyclohexene-1-carboxylate synthase: BTD91_11000.
Step 3: 2-Succinyl-5-enolpyruvyl-6-hydroxy-3-cyclohexene-1-carboxylate <=> (1R,6R)-6-Hydroxy-2-succinylcyclohexa-2,4-diene-1-carboxylate. 2-Succinyl-5-enolpyruvyl-6-hydroxy-3-cyclohexene-1-carboxylate <=> (1R,6R)-6-Hydroxy-2-succinylcyclohexa-2,4-diene-1-carboxylate + Pyruvate (R08166, EC 4.2.99.20). Catalysed by 2-succinyl-6-hydroxy-2,4-cyclohexadiene-1-carboxylate synthase: menH (BTD91_11005).
Step 4: (1R,6R)-6-Hydroxy-2-succinylcyclohexa-2,4-diene-1-carboxylate <=> 2-Succinylbenzoate. 2-Succinylbenzoate + H2O <=> (1R,6R)-6-Hydroxy-2-succinylcyclohexa-2,4-diene-1-carboxylate (R04031, EC 4.2.1.113). Catalysed by o-succinylbenzoate synthase: menC (BTD91_11015).
Step 5: 2-Succinylbenzoate <=> 2-Succinylbenzoyl-CoA. ATP + 2-Succinylbenzoate + CoA <=> AMP + Diphosphate + 2-Succinylbenzoyl-CoA (R04030, EC 6.2.1.26). Catalysed by o-succinylbenzoate---CoA ligase: menE (BTD91_11020).
Step 6: 2-Succinylbenzoyl-CoA <=> 1,4-Dihydroxy-2-naphthoyl-CoA. 2-Succinylbenzoyl-CoA <=> 1,4-Dihydroxy-2-naphthoyl-CoA + H2O (R07263, EC 4.1.3.36). Catalysed by naphthoate synthase: menB (BTD91_11010).
Step 7: 1,4-Dihydroxy-2-naphthoyl-CoA <=> 1,4-Dihydroxy-2-naphthoate. 1,4-Dihydroxy-2-naphthoyl-CoA + H2O <=> 1,4-Dihydroxy-2-naphthoate + CoA (R07262, EC 3.1.2.28). Catalysed by 1,4-dihydroxy-2-naphthoyl-CoA hydrolase: BTD91_20310.
Step 8: 1,4-Dihydroxy-2-naphthoate + all-trans-Polyprenyl diphosphate <=> Demethylmenaquinol. all-trans-Polyprenyl diphosphate + 1,4-Dihydroxy-2-naphthoate <=> Demethylmenaquinol + Diphosphate + CO2 (R10757, EC 2.5.1.74). Catalysed by 1,4-dihydroxy-2-naphthoate polyprenyltransferase: BTD91_07480.
Step 9: Demethylmenaquinol <=> Menaquinol. Demethylmenaquinol + S-Adenosyl-L-methionine <=> Menaquinol + S-Adenosyl-L-homocysteine (R09736, EC 2.1.1.163). Catalysed by demethylmenaquinone methyltransferase / 2-methoxy-6-polyprenyl-1,4-benzoquinol methylase: ubiE (BTD91_05930).

Ubiquinone biosynthesis, prokaryotes, chorismate (+ polyprenyl-PP) => ubiquinol (module M00117, complete in this genome)
Step 1: Chorismate <=> 4-Hydroxybenzoate. 4-Hydroxybenzoate + Pyruvate <=> Chorismate (R01302, EC 4.1.3.40). Catalysed by chorismate lyase: BTD91_06965.
Step 2: 4-Hydroxybenzoate + all-trans-Polyprenyl diphosphate <=> 4-Hydroxy-3-polyprenylbenzoate. all-trans-Polyprenyl diphosphate + 4-Hydroxybenzoate <=> 4-Hydroxy-3-polyprenylbenzoate + Diphosphate (R05000, EC 2.5.1.39). Catalysed by 4-hydroxybenzoate polyprenyltransferase: ubiA (BTD91_06970).
Step 3: 4-Hydroxy-3-polyprenylbenzoate <=> 2-Polyprenylphenol. 2-Polyprenylphenol + CO2 <=> 4-Hydroxy-3-polyprenylbenzoate (R04985, EC 4.1.1.98). Catalysed by 4-hydroxy-3-polyprenylbenzoate decarboxylase: ubiD (BTD91_06705); flavin prenyltransferase: BTD91_08100.
Step 4: 2-Polyprenylphenol <=> 2-Polyprenyl-6-hydroxyphenol. 2-Polyprenylphenol + NADPH + H+ + Oxygen <=> 2-Polyprenyl-6-hydroxyphenol + NADP+ + H2O (R08768, EC 1.14.13.240). Catalysed by 2-polyprenylphenol 6-hydroxylase: BTD91_08655.
Step 5: 2-Polyprenyl-6-hydroxyphenol <=> 2-Polyprenyl-6-methoxyphenol. 2-Polyprenyl-6-hydroxyphenol + S-Adenosyl-L-methionine <=> 2-Polyprenyl-6-methoxyphenol + S-Adenosyl-L-homocysteine (R08769, EC 2.1.1.222). Catalysed by 2-polyprenyl-6-hydroxyphenyl methylase / 3-demethylubiquinone-9 3-methyltransferase: ubiG (BTD91_00660).
Step 6: 2-Polyprenyl-6-methoxyphenol <=> 2-Methoxy-6-all-trans-polyprenyl-1,4-benzoquinol. 2-Polyprenyl-6-methoxyphenol + Oxygen <=> 2-Methoxy-6-all-trans-polyprenyl-1,4-benzoquinol + H2O (R12658, EC 1.14.13.-). Catalysed by 2-octaprenyl-6-methoxyphenol hydroxylase: ubiH (BTD91_08650).
Step 7: 2-Methoxy-6-all-trans-polyprenyl-1,4-benzoquinol <=> 5-Methoxy-2-methyl-3-(all-trans-polyprenyl)benzene-1,4-diol. S-Adenosyl-L-methionine + 2-Methoxy-6-all-trans-polyprenyl-1,4-benzoquinol <=> S-Adenosyl-L-homocysteine + 5-Methoxy-2-methyl-3-(all-trans-polyprenyl)benzene-1,4-diol (R09737, EC 2.1.1.201). Catalysed by demethylmenaquinone methyltransferase / 2-methoxy-6-polyprenyl-1,4-benzoquinol methylase: ubiE.
Step 8: 5-Methoxy-2-methyl-3-(all-trans-polyprenyl)benzene-1,4-diol <=> 3-Demethylubiquinol. 5-Methoxy-2-methyl-3-(all-trans-polyprenyl)benzene-1,4-diol + Reduced acceptor + Oxygen <=> 3-Demethylubiquinol + Acceptor + H2O (R12067, EC 1.14.99.60). Catalysed by 3-demethoxyubiquinol 3-hydroxylase: BTD91_10115.
Step 9: 3-Demethylubiquinol <=> Ubiquinol. S-Adenosyl-L-methionine + 3-Demethylubiquinol <=> S-Adenosyl-L-homocysteine + Ubiquinol (R12657, EC 2.1.1.64). Catalysed by 2-polyprenyl-6-hydroxyphenyl methylase / 3-demethylubiquinone-9 3-methyltransferase: ubiG.

Ubiquinone biosynthesis, O2-independent, prokaryotes, chorismate (+ polyprenyl-PP) => ubiquinol (module M00989, complete in this genome)
Step 1: Chorismate <=> 4-Hydroxybenzoate. Reaction R01302 (BTD91_06965), as in step 1 of module M00117.
Step 2: 4-Hydroxybenzoate + all-trans-Polyprenyl diphosphate <=> 4-Hydroxy-3-polyprenylbenzoate. Reaction R05000 (ubiA), as in step 2 of module M00117.
Step 3: 4-Hydroxy-3-polyprenylbenzoate <=> 2-Polyprenylphenol. Reaction R04985 (ubiD, BTD91_08100), as in step 3 of module M00117.
Step 4: 2-Polyprenylphenol <=> 2-Polyprenyl-6-hydroxyphenol. 2-Polyprenylphenol + Prephenate + Acceptor <=> 2-Polyprenyl-6-hydroxyphenol + Phenylpyruvate + CO2 + Reduced acceptor (R13439, EC 1.97.1.15). Catalysed by 2-(all-trans-polyprenyl)phenol 6-hydroxylase (prephenate) UbiU: BTD91_09450; 2-(all-trans-polyprenyl)phenol 6-hydroxylase (prephenate) UbiV: BTD91_09445.
Step 5: 2-Polyprenyl-6-hydroxyphenol <=> 2-Polyprenyl-6-methoxyphenol. Reaction R08769 (ubiG), as in step 5 of module M00117.
Step 6: 2-Polyprenyl-6-methoxyphenol <=> 2-Methoxy-6-all-trans-polyprenyl-1,4-benzoquinol. 2-Polyprenyl-6-methoxyphenol + Prephenate + Acceptor <=> 2-Methoxy-6-all-trans-polyprenyl-1,4-benzoquinol + Phenylpyruvate + CO2 + Reduced acceptor (R13440, EC 1.97.1.15). Catalysed by 2-(all-trans-polyprenyl)phenol 6-hydroxylase (prephenate) UbiU: BTD91_09450; 2-(all-trans-polyprenyl)phenol 6-hydroxylase (prephenate) UbiV: BTD91_09445.
Step 7: 2-Methoxy-6-all-trans-polyprenyl-1,4-benzoquinol <=> 5-Methoxy-2-methyl-3-(all-trans-polyprenyl)benzene-1,4-diol. Reaction R09737 (ubiE), as in step 7 of module M00117.
Step 8: 5-Methoxy-2-methyl-3-(all-trans-polyprenyl)benzene-1,4-diol <=> 3-Demethylubiquinol. 5-Methoxy-2-methyl-3-(all-trans-polyprenyl)benzene-1,4-diol + Prephenate + Acceptor <=> 3-Demethylubiquinol + Phenylpyruvate + CO2 + Reduced acceptor (R13441, EC 1.97.1.15). Catalysed by 2-(all-trans-polyprenyl)phenol 6-hydroxylase (prephenate) UbiU: BTD91_09450; 2-(all-trans-polyprenyl)phenol 6-hydroxylase (prephenate) UbiV: BTD91_09445.
Step 9: 3-Demethylubiquinol <=> Ubiquinol. Reaction R12657 (ubiG), as in step 9 of module M00117.

Shikimate pathway, phosphoenolpyruvate + erythrose-4P => chorismate (module M00022, complete in this genome)
Step 1: Phosphoenolpyruvate + D-Erythrose 4-phosphate <=> 2-Dehydro-3-deoxy-D-arabino-heptonate 7-phosphate. Phosphoenolpyruvate + D-Erythrose 4-phosphate + H2O <=> 2-Dehydro-3-deoxy-D-arabino-heptonate 7-phosphate + Orthophosphate (R01826, EC 2.5.1.54). Catalysed by 3-deoxy-7-phosphoheptulonate synthase: BTD91_03600, BTD91_14210, aroG (BTD91_15485).
Step 2: 2-Dehydro-3-deoxy-D-arabino-heptonate 7-phosphate <=> 3-Dehydroquinate. 2-Dehydro-3-deoxy-D-arabino-heptonate 7-phosphate <=> 3-Dehydroquinate + Orthophosphate (R03083, EC 4.2.3.4). Catalysed by 3-dehydroquinate synthase: aroB (BTD91_07635).
Step 3: 3-Dehydroquinate <=> 3-Dehydroshikimate. 3-Dehydroquinate <=> 3-Dehydroshikimate + H2O (R03084, EC 4.2.1.10). Catalysed by 3-dehydroquinate dehydratase II: aroQ (BTD91_07290).
Step 4: 3-Dehydroshikimate <=> Shikimate. Shikimate + NADP+ <=> 3-Dehydroshikimate + NADPH + H+ (R02413, EC 1.1.1.25). Catalysed by shikimate dehydrogenase: aroE (BTD91_06505).
Step 5: Shikimate <=> Shikimate 3-phosphate. ATP + Shikimate <=> ADP + Shikimate 3-phosphate (R02412, EC 2.7.1.71). Catalysed by shikimate kinase: aroK (BTD91_07630).
Step 6: Shikimate 3-phosphate <=> 5-O-(1-Carboxyvinyl)-3-phosphoshikimate. Phosphoenolpyruvate + Shikimate 3-phosphate <=> Orthophosphate + 5-O-(1-Carboxyvinyl)-3-phosphoshikimate (R03460, EC 2.5.1.19). Catalysed by 3-phosphoshikimate 1-carboxyvinyltransferase: aroA (BTD91_01200).
Step 7: 5-O-(1-Carboxyvinyl)-3-phosphoshikimate <=> Chorismate. 5-O-(1-Carboxyvinyl)-3-phosphoshikimate <=> Chorismate + Orthophosphate (R01714, EC 4.2.3.5). Catalysed by chorismate synthase: aroC (BTD91_02045).

Tryptophan biosynthesis, chorismate => tryptophan (module M00023, complete in this genome)
Step 1: Chorismate <=> Anthranilate. Chorismate + Ammonia <=> Anthranilate + Pyruvate + H2O (R00985, EC 4.1.3.27). Catalysed by anthranilate synthase component I: BTD91_00815; anthranilate synthase component II: BTD91_00820. Alternatively: Chorismate + L-Glutamine <=> Anthranilate + Pyruvate + L-Glutamate (R00986, EC 4.1.3.27). Catalysed by anthranilate synthase component I: BTD91_00815; anthranilate synthase component II: BTD91_00820.
Step 2: Anthranilate <=> N-(5-Phospho-D-ribosyl)anthranilate. N-(5-Phospho-D-ribosyl)anthranilate + Diphosphate <=> Anthranilate + 5-Phospho-alpha-D-ribose 1-diphosphate (R01073, EC 2.4.2.18). Catalysed by anthranilate phosphoribosyltransferase: trpD (BTD91_00825).
Step 3: N-(5-Phospho-D-ribosyl)anthranilate <=> 1-(2-Carboxyphenylamino)-1-deoxy-D-ribulose 5-phosphate (R03509, EC 5.3.1.24). Catalysed by indole-3-glycerol phosphate synthase / phosphoribosylanthranilate isomerase: trpCF (BTD91_00830).
Step 4: 1-(2-Carboxyphenylamino)-1-deoxy-D-ribulose 5-phosphate <=> Indoleglycerol phosphate. 1-(2-Carboxyphenylamino)-1-deoxy-D-ribulose 5-phosphate <=> Indoleglycerol phosphate + CO2 + H2O (R03508, EC 4.1.1.48). Catalysed by indole-3-glycerol phosphate synthase / phosphoribosylanthranilate isomerase: trpCF.
Step 5: Indoleglycerol phosphate <=> L-Tryptophan. L-Serine + Indoleglycerol phosphate <=> L-Tryptophan + D-Glyceraldehyde 3-phosphate + H2O (R02722, EC 4.2.1.20). Catalysed by tryptophan synthase alpha chain: trpA (BTD91_00840); tryptophan synthase beta chain: trpB (BTD91_00835).

Glyoxylate cycle (module M00012, complete in this genome)
Step 1: Acetyl-CoA + Oxaloacetate <=> Citrate. Citrate + CoA <=> Acetyl-CoA + H2O + Oxaloacetate (R00351, EC 2.3.3.1, 2.3.3.5). Catalysed by citrate synthase: BTD91_02230; 2-methylcitrate synthase: prpC (BTD91_00070).
Step 2: Citrate <=> cis-Aconitate. Citrate <=> cis-Aconitate + H2O (R01325, EC 4.2.1.3). Catalysed by aconitate hydratase 2 / 2-methylisocitrate dehydratase: acnB (BTD91_09205); aconitate hydratase A / 2-methylisocitrate dehydratase: acnA (BTD91_19010).
Step 3: cis-Aconitate <=> Isocitrate. Isocitrate <=> cis-Aconitate + H2O (R01900, EC 4.2.1.3). Catalysed by aconitate hydratase 2 / 2-methylisocitrate dehydratase: acnB; aconitate hydratase A / 2-methylisocitrate dehydratase: acnA.
Step 4: Isocitrate <=> Glyoxylate. Isocitrate <=> Succinate + Glyoxylate (R00479, EC 4.1.3.1). Catalysed by isocitrate/methylisocitrate lyase: BTD91_18350.
Step 5: Acetyl-CoA + Glyoxylate <=> (S)-Malate. (S)-Malate + CoA <=> Acetyl-CoA + H2O + Glyoxylate (R00472, EC 2.3.3.9). Catalysed by malate synthase: BTD91_16615, BTD91_18360.
Step 6: (S)-Malate <=> Oxaloacetate. (S)-Malate + NAD+ <=> Oxaloacetate + NADH + H+ (R00342, EC 1.1.1.37). Catalysed by malate dehydrogenase: mdh (BTD91_04615).

Threonine biosynthesis, aspartate => homoserine => threonine (module M00018, complete in this genome)
Step 1: L-Aspartate <=> 4-Phospho-L-aspartate. ATP + L-Aspartate <=> ADP + 4-Phospho-L-aspartate (R00480, EC 2.7.2.4). Catalysed by aspartate kinase: lysC (BTD91_04820), BTD91_08920, BTD91_17655; bifunctional aspartokinase / homoserine dehydrogenase 1: thrA (BTD91_03940); bifunctional aspartokinase / homoserine dehydrogenase 2: BTD91_07530.
Step 2: 4-Phospho-L-aspartate <=> L-Aspartate 4-semialdehyde. L-Aspartate 4-semialdehyde + Orthophosphate + NADP+ <=> 4-Phospho-L-aspartate + NADPH + H+ (R02291, EC 1.2.1.11). Catalysed by aspartate-semialdehyde dehydrogenase: asd (BTD91_01780), BTD91_02005.
Step 3: L-Aspartate 4-semialdehyde <=> L-Homoserine. L-Homoserine + NAD+ <=> L-Aspartate 4-semialdehyde + NADH + H+ (R01773, EC 1.1.1.3). Catalysed by bifunctional aspartokinase / homoserine dehydrogenase 1: thrA; bifunctional aspartokinase / homoserine dehydrogenase 2: BTD91_07530. Alternatively: L-Homoserine + NADP+ <=> L-Aspartate 4-semialdehyde + NADPH + H+ (R01775, EC 1.1.1.3). Catalysed by bifunctional aspartokinase / homoserine dehydrogenase 1: thrA; bifunctional aspartokinase / homoserine dehydrogenase 2: BTD91_07530.
Step 4: L-Homoserine <=> O-Phospho-L-homoserine. ATP + L-Homoserine <=> ADP + O-Phospho-L-homoserine (R01771, EC 2.7.1.39). Catalysed by homoserine kinase: thrB (BTD91_03935).
Step 5: O-Phospho-L-homoserine <=> L-Threonine. O-Phospho-L-homoserine + H2O <=> L-Threonine + Orthophosphate (R01466, EC 4.2.3.1). Catalysed by threonine synthase: thrC (BTD91_03930).

Leucine biosynthesis, 2-oxoisovalerate => 2-oxoisocaproate (module M00432, complete in this genome)
Step 1: 3-Methyl-2-oxobutanoic acid + Acetyl-CoA <=> alpha-Isopropylmalate. alpha-Isopropylmalate + CoA <=> Acetyl-CoA + 3-Methyl-2-oxobutanoic acid + H2O (R01213, EC 2.3.3.13). Catalysed by 2-isopropylmalate synthase: leuA (BTD91_04510).
Step 2: alpha-Isopropylmalate <=> (2R,3S)-3-Isopropylmalate. alpha-Isopropylmalate <=> 2-Isopropylmaleate + H2O (R03968, EC 4.2.1.33). Catalysed by 3-isopropylmalate/(R)-2-methylmalate dehydratase large subunit: leuC (BTD91_04520); 3-isopropylmalate/(R)-2-methylmalate dehydratase small subunit: leuD (BTD91_04525). Then: (2R,3S)-3-Isopropylmalate <=> 2-Isopropylmaleate + H2O (R04001, EC 4.2.1.33). Catalysed by 3-isopropylmalate/(R)-2-methylmalate dehydratase large subunit: leuC; 3-isopropylmalate/(R)-2-methylmalate dehydratase small subunit: leuD.
Step 3: (2R,3S)-3-Isopropylmalate => 4-Methyl-2-oxopentanoate. (2R,3S)-3-Isopropylmalate + NAD+ <=> (2S)-2-Isopropyl-3-oxosuccinate + NADH + H+ (R04426, EC 1.1.1.85). Catalysed by 3-isopropylmalate dehydrogenase: leuB (BTD91_04515). Then: 4-Methyl-2-oxopentanoate + CO2 <=> (2S)-2-Isopropyl-3-oxosuccinate (R01652). Non-enzymatic.

dTDP-L-Rha biosynthesis, Glc-1P => dTDP-L-Rha (module M00793, complete in this genome)
Step 1: D-Glucose 1-phosphate <=> dTDP-glucose. dTTP + D-Glucose 1-phosphate <=> Diphosphate + dTDP-glucose (R02328, EC 2.7.7.24). Catalysed by glucose-1-phosphate thymidylyltransferase: rfbA (BTD91_05455).
Step 2: dTDP-glucose <=> dTDP-4-oxo-6-deoxy-D-glucose. dTDP-glucose <=> dTDP-4-oxo-6-deoxy-D-glucose + H2O (R06513, EC 4.2.1.46). Catalysed by dTDP-glucose 4,6-dehydratase: rfbB (BTD91_05460).
Step 3: dTDP-4-oxo-6-deoxy-D-glucose <=> dTDP-4-dehydro-beta-L-rhamnose (R06514, EC 5.1.3.13). Catalysed by dTDP-4-dehydrorhamnose 3,5-epimerase: rfbC (BTD91_05445).
Step 4: dTDP-4-dehydro-beta-L-rhamnose <=> dTDP-L-rhamnose. dTDP-L-rhamnose + NADP+ <=> dTDP-4-dehydro-beta-L-rhamnose + NADPH + H+ (R02777, EC 1.1.1.133). Catalysed by dTDP-4-dehydrorhamnose reductase: rfbD (BTD91_05450).

Aerobactin biosynthesis, lysine => aerobactin (module M00918, complete in this genome)
Step 1: L-Lysine <=> N6-Hydroxy-L-lysine. L-Lysine + Oxygen + NADPH + H+ <=> N6-Hydroxy-L-lysine + NADP+ + H2O (R00448, EC 1.14.13.59). Catalysed by lysine N6-hydroxylase: BTD91_15885.
Step 2: N6-Hydroxy-L-lysine <=> N6-Acetyl-N6-hydroxy-L-lysine. Acetyl-CoA + N6-Hydroxy-L-lysine <=> CoA + N6-Acetyl-N6-hydroxy-L-lysine (R03168, EC 2.3.1.102). Catalysed by acetyl CoA:N6-hydroxylysine acetyl transferase: BTD91_15895.
